Methionine Metabolism in an organism or community that the file does not name
Subsystem of SRR9219960.asm1 (Gibbons-Lab/2021_microbiome_course_data), a genome-scale metabolic model of an organism or community that the file does not name. It holds 25 reactions and 19 genes.
The model file names no subsystems; reactions are grouped by the subsystem or pathway that their identifiers have in BiGG, VMH, KEGG or MetaCyc, so a group may be only a fragment of its pathway.

reaction | equation | compartment | EC | gene rule | PMID
ARD_1: Acireductone dioxygenase | 1,2-Dihydroxy-5-(methylthio)pent-1-en-3-one + O2 => 4-Methylthio-2-oxobutanoate + Formate + H+ | cytosol | 1.13.11.54 | - | -
ARAT: Methionine transaminase | 4-Methylthio-2-oxobutanoate + L-Glutamate <=> 2-Oxoglutarate + H+ + L-Methionine | cytosol | 2.6.1.5, 2.6.1.57 | k141_112_15 | -
METAT: Methionine adenosyltransferase | ATP + H2O + L-Methionine => S-Adenosyl-L-methionine + Phosphate + Diphosphate | cytosol | 2.5.1.6 | k141_10_31 or k141_55_1 or (k141_10_31 and k141_55_1) | -
CYTOM: Cytosine 5 methyltransferase | S-Adenosyl-L-methionine + Cytosine <=> 5-Methylcytosine + S-Adenosyl-L-homocysteine + H+ | cytosol | 2.1.1.37 | - | -
AHCYSNS: S-adenosylhomocysteine nucleosidase | S-Adenosyl-L-homocysteine + H2O => Adenine + S-Ribosyl-L-homocysteine | cytosol | 3.2.2.9 | k141_32_2 | -
RHCCE: S-ribosylhomocysteine cleavage enzyme | S-Ribosyl-L-homocysteine => 4,5-dihydroxy-2,3-pentanedione + L-Homocysteine | cytosol | 4.4.1.21 | k141_112_2 | -
DHPTDCs: 4,5-dihydroxy-2,3-pentanedione cyclization (spontaneous) | 4,5-dihydroxy-2,3-pentanedione => H2O + 4-hydroxy-5-methyl-3(2H)-furanone | cytosol | - | none (spontaneous) | -
AHCi: Adenosylhomocysteinase | S-Adenosyl-L-homocysteine + H2O <=> Adenosine + L-Homocysteine | cytosol | 3.3.1.1 | k141_32_2 | -
CYSTS: Cystathionine beta synthase | L-Homocysteine + L-Serine => L-Cystathionine + H2O | cytosol | 4.2.1.22 | k141_112_4 | -
CYSTGL: Cystathionine g lyase | L-Cystathionine + H2O => 2-Oxobutanoate + L-Cysteine + Ammonium | cytosol | 4.4.1.1 | k141_112_3 or k141_7_1 | -
METB1: Metb1 (rev) | O Acetyl L homoserine + L-Cysteine <=> Acetate + L-Cystathionine + H+ | cytosol | 2.5.1.48 | k141_112_3 | -
CYSTL: Cystathionine b-lyase | L-Cystathionine + H2O => L-Homocysteine + Ammonium + Pyruvate | cytosol | 4.4.1.8 | k141_112_3 or k141_156_52 or k141_18_50 or k141_7_1 | -
HCYSMT: Homocysteine S-methyltransferase | S-Adenosyl-L-methionine + L-Homocysteine => S-Adenosyl-L-homocysteine + H+ + L-Methionine | cytosol | 2.1.1.10 | k141_123_44 | -
METGL: Methionine g lyase | H2O + L-Methionine => 2-Oxobutanoate + Methanethiol + Ammonium | cytosol | 4.4.1.11 | k141_112_3 or k141_7_1 | -
AHSERL: O acetylhomoserine  thiol  lyase | O Acetyl L homoserine + Methanethiol => Acetate + H+ + L-Methionine | cytosol | 2.5.1.49 | k141_34_6 | -
MS_1 | L-Homocysteine + 5 Methyltetrahydropteroyltri L glutamate C25H36N8O12 <=> Tetrahydropteroyltri L glutamate C24H34N8O12 + L-Methionine | cytosol | - | k141_18_43 | -
SHSL2: O succinylhomoserine lyase  H2S | Hydrogen sulfide + O-Succinyl-L-homoserine <=> L-Homocysteine + Succinate + H+ | cytosol | 2.5.1.-, 2.5.1.48 | k141_112_3 | -
SHSL2r: O-succinylhomoserine lyase (H2S) | Hydrogen sulfide + O-Succinyl-L-homoserine <=> H+ + L-Homocysteine + Succinate | cytosol | 2.5.1.-, 2.5.1.48 | k141_112_3 | -
METS: Methionine synthase | 5-Methyltetrahydrofolate + L-Homocysteine => H+ + L-Methionine + 5,6,7,8-Tetrahydrofolate | cytosol | 2.1.1.13 | - | -
SHSL1: O-succinylhomoserine lyase (L-cysteine) | L-Cysteine + O-Succinyl-L-homoserine => L-Cystathionine + H+ + Succinate | cytosol | 2.5.1.48 | k141_112_3 or k141_7_1 | -
METSOXR1: L-methionine-S-oxide reductase | L-Methionine Sulfoxide + Reduced thioredoxin => H2O + L-Methionine + Oxidized thioredoxin | cytosol | 1.8.4.13, 1.8.4.14 | k141_19_58 or k141_24_25 or k141_42_9 or k141_72_55 or k141_7_10 or k141_83_48 or (k141_19_58 and k141_83_48) or (k141_24_25 and k141_83_48) or (k141_42_9 and k141_83_48) or (k141_7_10 and k141_83_48) | -
METSOXR2: L-methionine-R-sulfoxide reductase | L-methionine-R-sulfoxide + Reduced thioredoxin => H2O + L-Methionine + Oxidized thioredoxin | cytosol | 1.8.4.14 | k141_24_25 or k141_72_55 or k141_7_10 or k141_83_48 or (k141_24_25 and k141_83_48) or (k141_72_55 and k141_83_48) or (k141_7_10 and k141_83_48) | -
SHSL4r: O succinylhomoserine lyase  elimination   reversible | H2O + O-Succinyl-L-homoserine => 2-Oxobutanoate + H+ + Ammonium + Succinate | cytosol | 2.5.1.48, 4.2.99.9 | k141_112_3 | -
HSERTA: Homoserine O trans acetylase | Acetyl-CoA + L-Homoserine => O Acetyl L homoserine + CoA | cytosol | 2.3.1.31 | - | -
AHSERL2: O acetylhomoserine  thiol  lyase | O Acetyl L homoserine + Hydrogen sulfide => Acetate + H+ + L-Homocysteine | cytosol | 2.5.1.49 | k141_112_3 | -